Organism: Mus musculus
Category: Metabolic

Summary
A triglyceride (TG, triacylglycerol, TAG, or triacylglyceride) is an ester derived from glycerol and three fatty acids. Triglycerides are the main constituents of body fat in humans and other animals, as well as vegetable fat. They are also present in the blood to enable the bidirectional transference of adipose fat and blood glucose from the liver, and are a major component of human skin oils (Wikipedia). De novo biosynthesis of triglycerides is also known as the phosphatidic acid pathway, and it is mainly associated with the liver and adipose tissue. All membrane-localized enzymes are coloured dark green in the image. First, dihydroxyacetone phosphate (or glycerone phosphate) from glycolysis is used by the cytosolic enzyme glycerol-3-phosphate dehydrogenase [NAD(+)] to synthesize sn-glycerol 3-phosphate. Second, the mitochondrial outer membrane enzyme glycerol-3-phosphate acyltransferase esterifies an acyl-group to the sn-1 position of sn-glycerol 3-phosphate to form 1-acyl-sn-glycerol 3-phosphate (lysophosphatidic acid or LPA). The next three steps are localized to the endoplasmic reticulum membrane. The enzyme 1-acyl-sn-glycerol-3-phosphate acyltransferase converts LPA into phosphatidic acid (1,2-diacyl-sn-glycerol 3-phosphate) by esterifying an acyl-group to the sn-2 position of the glycerol backbone. Next, magnesium-dependent phosphatidate phosphatase catalyzes the conversion of phosphatidic acid into diacylglycerol. Last, the enzyme diacylglycerol O-acyltransferase synthesizes triacylglycerol from diacylglycerol and a fatty acyl-CoA.

Proteins
Diacylglycerol O-acyltransferase 1 (Dgat1, Q9Z2A7); Glycerol-3-phosphate acyltransferase 1, mitochondrial (Gpam, Q61586); Phosphatidate phosphatase LPIN1 (Lpin1, Q91ZP3); 1-acyl-sn-glycerol-3-phosphate acyltransferase beta (Agpat2, Q8K3K7); Glycerol-3-phosphate dehydrogenase [NAD(+)], cytoplasmic (Gpd1, P13707)

Metabolites
Coenzyme A; DG(21:0/i-15:0/0:0); Dihydroxyacetone phosphate; Glycerol 3-phosphate; Heneicosanoyl-CoA; Hydrogen Ion; Isononadecanoyl-CoA; Isopentadecanoyl-CoA; LPA(21:0/0:0); NAD; NADH; PA(21:0/i-15:0); Phosphate; TG(21:0/i-15:0/i-19:0); Water

Reactions
1. NADH + Dihydroxyacetone phosphate + Hydrogen Ion => NAD + Glycerol 3-phosphate; catalysed by Glycerol-3-phosphate dehydrogenase [NAD(+)], cytoplasmic (Gpd1)
2. Heneicosanoyl-CoA + Glycerol 3-phosphate => Coenzyme A + LPA(21:0/0:0); catalysed by Glycerol-3-phosphate acyltransferase 1, mitochondrial (Gpam)
3. Transport: LPA(21:0/0:0) [Mitochondrial Outer Membrane] => LPA(21:0/0:0) [Endoplasmic Reticulum Membrane]
4. Isopentadecanoyl-CoA + LPA(21:0/0:0) => Coenzyme A + PA(21:0/i-15:0); catalysed by 1-acyl-sn-glycerol-3-phosphate acyltransferase beta (Agpat2)
5. Water + PA(21:0/i-15:0) => DG(21:0/i-15:0/0:0) + Phosphate; catalysed by Phosphatidate phosphatase LPIN1 (Lpin1)
6. Isononadecanoyl-CoA + DG(21:0/i-15:0/0:0) => Coenzyme A + TG(21:0/i-15:0/i-19:0); catalysed by Diacylglycerol O-acyltransferase 1 (Dgat1)

Linked pathways
Glycolysis via Dihydroxyacetone phosphate

Pathway: De Novo Triacylglycerol Biosynthesis TG(21:0/i-15:0/i-19:0) (SMP0102407, PW103447)